One subsystem of Path2Models BMID000000140332, a genome-scale metabolic model of Rhodopseudomonas palustris (strain BisB5): 72 reactions and 95 genes.
The model assigns no subsystems; reactions are grouped by the KEGG pathway of their KEGG reaction, so a group may be only a fragment of its pathway. Arrows are two-way because the pipeline did not curate directions.

1. succinyl-CoA:glycine C-succinyltransferase (decarboxylating), EC 2.3.1.37
   H(+) + glycine + succinyl-CoA(5-) <-> CoA + CO(2) + 5-aminolevulinate  (intracellular)
   Genes: RPD_0838 or RPD_2301 or RPD_3724
   KEGG R00830

2. 5-aminolevulinate hydro-lyase (adding 5-aminolevulinate and cyclizing; porphobilinogen-forming), EC 4.2.1.24
   H(+) + 2 H2O + porphobilinogen(1-) <-> 2 5-aminolevulinate  (intracellular)
   Genes: RPD_2660 or MetaCyc_GHDC_2703_MONOMER
   KEGG R00036

3. (S)-4-Amino-5-oxopentanoate 4,5-aminomutase, EC 5.4.3.8
   5-aminolevulinate <-> (S)-4-amino-5-oxopentanoic acid zwitterion  (intracellular)
   Genes: RPD_2366 or MetaCyc_GHDC_2401_MONOMER
   KEGG R02272

4. L-glutamate-semialdehyde: NADP+ oxidoreductase(L-glutamyl-tRNA(Glu)-forming), EC 1.2.1.70
   H(+) + NADPH + L-glutamyl-tRNA(Glu) <-> (S)-4-amino-5-oxopentanoic acid zwitterion + NADP(+) + tRNA(Glu)  (intracellular)
   KEGG R04109

5. magnesium-protoporphyrin-IX 13-monomethyl ester,NADPH:oxygen oxidoreductase (hydroxylating), EC 1.14.13.81
   2 H2O + NADP(+) + divinyl protochlorophyllide a <-> H(+) + dioxygen + NADPH + 131-oxo-magnesium-protoporphyrin IX 13-monomethyl ester  (intracellular)
   Genes: RPD_3726 or RPD_0062 or RPD_1487 or MetaCyc_GHDC_62_MONOMER or MetaCyc_GHDC_1512_MONOMER
   KEGG R06267

6. R06270
   AH2 + divinyl protochlorophyllide a <-> an oxidized electron acceptor + 131-oxo-magnesium-protoporphyrin IX 13-monomethyl ester  (intracellular)
   Genes: RPD_0062 or RPD_1487 or RPD_3726
   KEGG R06270

7. R06269
   AH2 + 131-oxo-magnesium-protoporphyrin IX 13-monomethyl ester <-> an oxidized electron acceptor + 131-hydroxy-magnesium-protoporphyrin IX 13-monomethyl ester  (intracellular)
   Genes: RPD_0062 or RPD_1487 or RPD_3726
   KEGG R06269

8. R06268
   H2O + an oxidized electron acceptor + magnesium-protoporphyrin IX 13-monomethyl ester <-> AH2 + 131-hydroxy-magnesium-protoporphyrin IX 13-monomethyl ester  (intracellular)
   Genes: RPD_0062 or RPD_1487 or RPD_3726
   KEGG R06268

9. magnesium-protoporphyrin-IX 13-monomethyl ester,NADPH:oxygen oxidoreductase (hydroxylating), EC 1.14.13.81
   2 H2O + NADP(+) + 131-oxo-magnesium-protoporphyrin IX 13-monomethyl ester <-> H(+) + dioxygen + NADPH + 131-hydroxy-magnesium-protoporphyrin IX 13-monomethyl ester  (intracellular)
   Genes: RPD_3726 or RPD_0062 or RPD_1487 or MetaCyc_GHDC_62_MONOMER or MetaCyc_GHDC_1512_MONOMER
   KEGG R06266

10. magnesium-protoporphyrin-IX 13-monomethyl ester,NADPH:oxygen oxidoreductase (hydroxylating), EC 1.14.13.81
   H2O + NADP(+) + 131-hydroxy-magnesium-protoporphyrin IX 13-monomethyl ester <-> H(+) + dioxygen + NADPH + magnesium-protoporphyrin IX 13-monomethyl ester  (intracellular)
   Genes: RPD_3726 or RPD_0062 or RPD_1487 or MetaCyc_GHDC_62_MONOMER or MetaCyc_GHDC_1512_MONOMER
   KEGG R06265

11. S-adenosyl-L-methionine:magnesium-protoporphyrin-IX O-methyltransferase, EC 2.1.1.11
   S-adenosyl-L-homocysteine + magnesium-protoporphyrin IX 13-monomethyl ester <-> S-adenosyl-L-methionine + Mg-protoporphyrin  (intracellular)
   Genes: RPD_3732 or MetaCyc_GHDC_3794_MONOMER
   KEGG R04237

12. coproporphyrinogen-III:S-adenosyl-L-methionine oxidoreductase(decarboxylating), EC 1.3.99.22
   2 CO(2) + 2 5'-deoxyadenosine + protoporphyrinogen(2-) + 2 L-methionine zwitterion <-> 2 S-adenosyl-L-methionine + coproporphyrinogen III(4-)  (intracellular)
   Genes: RPD_0397 or RPD_1485 or RPD_2352 or RPD_3764 or MetaCyc_GHDC_409_MONOMER or MetaCyc_GHDC_1510_MONOMER or MetaCyc_GHDC_2387_MONOMER
   KEGG R06895

13. S-adenosyl-L-methionine:uroporphyrin-III C-methyltransferase, EC 2.1.1.107
   H(+) + 2 S-adenosyl-L-homocysteine + dihydrosirohydrochlorin <-> 2 S-adenosyl-L-methionine + uroporphyrinogen III(8-)  (intracellular)
   Genes: RPD_1379 or RPD_2312
   KEGG R03194

14. S-adenosyl-L-methionine:cobalt-factor-II C20-methyltransferase, EC 2.1.1.151
   H(+) + S-adenosyl-L-homocysteine + cobalt-factor III <-> S-adenosyl-L-methionine + cobalt-sirohydrochlorin  (intracellular)
   Genes: RPD_2319
   KEGG R05808

15. R05809, EC 2.1.1.131
   S-adenosyl-L-homocysteine + cobalt-precorrin 4 <-> S-adenosyl-L-methionine + cobalt-precorrin 3  (intracellular)
   Genes: RPD_2318
   KEGG R05809

16. cobalt-precorrin-4 methyltransferase, EC 2.1.1.133
   H(+) + S-adenosyl-L-homocysteine + cobalt-precorrin 5 <-> S-adenosyl-L-methionine + cobalt-precorrin 4  (intracellular)
   Genes: RPD_2314
   KEGG R05810

17. S-adenosyl-L-methionine:precorrin-4 C20-methyltransferase, EC 2.1.1.130
   H(+) + precorrin-3A(7-) + S-adenosyl-L-homocysteine <-> S-adenosyl-L-methionine + dihydrosirohydrochlorin  (intracellular)
   Genes: RPD_2319
   KEGG R03948

18. S-adenosyl-L-methionine:precorrin-3B C17-methyltransferase, EC 2.1.1.131
   2 H(+) + precorrin-4(8-) + S-adenosyl-L-homocysteine <-> precorrin-3B(7-) + S-adenosyl-L-methionine  (intracellular)
   Genes: RPD_2318
   KEGG R05180

19. S-adenosyl-L-methionine:precorrin-4 C11 methyltransferase, EC 2.1.1.133
   H(+) + precorrin-5(8-) + S-adenosyl-L-homocysteine <-> precorrin-4(8-) + S-adenosyl-L-methionine  (intracellular)
   Genes: RPD_2314 or MetaCyc_GHDC_2347_MONOMER
   KEGG R05181

20. R05219, EC 2.1.1.152
   2 H(+) + precorrin-6A + S-adenosyl-L-homocysteine + acetate <-> precorrin-5(8-) + S-adenosyl-L-methionine + H2O  (intracellular)
   Genes: RPD_2326
   KEGG R05219

21. S-Adenosyl-L-methionine:1-precorrin-6Y C5,15-methyltransferase (C-12-decarboxylating), EC 2.1.1.132
   2 H(+) + CO(2) + precorrin-8X(7-) + 2 S-adenosyl-L-homocysteine <-> 2 S-adenosyl-L-methionine + precorrin-6B  (intracellular)
   Genes: RPD_2316 or MetaCyc_GHDC_2349_MONOMER
   KEGG R05149

22. R09062
   S-adenosyl-L-homocysteine + Bacteriochlorophyllide d <-> 3-Vinylbacteriochlorophyllide d + S-adenosyl-L-methionine + H2O  (intracellular)
   Genes: RPD_3737
   KEGG R09062

23. precorrin-6Y:NADP+ oxidoreductase, EC 1.3.1.54
   H(+) + H(+) + precorrin-6A + NADPH <-> NADP(+) + precorrin-6B  (intracellular)
   Genes: RPD_2317
   KEGG R05150

24. R05812, EC 1.3.1.54
   H(+) + cobalt-precorrin-6A + NADPH <-> NADP(+) + cobalt-dihydro-precorrin 6  (intracellular)
   Genes: RPD_2317
   KEGG R05812

25. R09058
   3 H(+) + H(+) + Geranylgeranyl diphosphate + 3 NADPH + Bacteriochlorophyllide a <-> diphosphate(3-) + bacteriochlorophyll a + 3 NADP(+)  (intracellular)
   Genes: RPD_3747 or RPD_3745
   KEGG R09058

26. R09057
   3 H(+) + Bacteriochlorophyllide b + Geranylgeranyl diphosphate + 3 NADPH <-> diphosphate(3-) + 3 NADP(+) + Bacterio-chlorophyll b  (intracellular)
   Genes: RPD_3747 or RPD_3745
   KEGG R09057

27. chlorophyllide-a:NADP+ oxidoreductase, EC 1.3.1.33, 1.3.1.75
   H(+) + NADPH + divinyl protochlorophyllide a <-> NADP(+) + monovinyl protochlorophyllide a  (intracellular)
   Genes: RPD_1486
   KEGG R06896

28. R06271
   2 H(+) + divinyl protochlorophyllide a <-> monovinyl protochlorophyllide a  (intracellular)
   Genes: RPD_1486
   KEGG R06271

29. ATP-dependent ferredoxin:protochlorophyllide-a 7,8-oxidoreductase, EC 1.3.7.7
   reduced ferredoxin + 2 ATP + chlorophyllide a <-> oxidized ferredoxin + 2 ADP + 2 phosphate + monovinyl protochlorophyllide a  (intracellular)
   Genes: RPD_3733 or RPD_3735 or RPD_3736 or MetaCyc_GHDC_3797_MONOMER or MetaCyc_GHDC_3798_MONOMER
   KEGG R06282

30. Chlorophyllide-a:NADP+ 7,8-oxidoreductase, EC 1.3.1.33
   H(+) + NADPH + monovinyl protochlorophyllide a <-> NADP(+) + chlorophyllide a  (intracellular)
   Genes: RPD_3733 or RPD_3735 or RPD_3736
   KEGG R03845

31. chlorophyllide-a:phytyl-diphosphate phytyltransferase, EC 2.5.1.62, 3.1.1.14
   H(+) + diphosphate(3-) + chlorophyll a <-> H(+) + chlorophyllide a + Phytyl diphosphate  (intracellular)
   Genes: RPD_3747
   KEGG R06284

32. 3-vinylbacteriochlorophyllide-a:ferredoxin oxidoreductase
   reduced ferredoxin + chlorophyllide a <-> 3-Vinylbacteriochlorophyllide a + oxidized ferredoxin  (intracellular)
   Genes: RPD_3754 or RPD_3755 or RPD_3756
   KEGG R09053

33. 3-hydroxyethylbacteriochlorophyllide-a hydro-lyase (3-vinylbacteriochlorophyllide-a-forming), EC 4.2.1.-
   3-Vinylbacteriochlorophyllide a + H2O <-> 3-Hydroxyethylbacteriochlorophyllide a  (intracellular)
   Genes: RPD_3737
   KEGG R09054

34. 3-hydroxyethylbacteriochlorophyllide-a:ferredoxin oxidoreductase
   reduced ferredoxin + 3-hydroxyethylchlorophyllide a <-> oxidized ferredoxin + 3-Hydroxyethylbacteriochlorophyllide a  (intracellular)
   Genes: RPD_3754 or RPD_3755 or RPD_3756
   KEGG R09060

35. R09055, EC 1.-.-.-
   3-Hydroxyethylbacteriochlorophyllide a <-> Bacteriochlorophyllide a  (intracellular)
   Genes: RPD_3757
   KEGG R09055

36. 3-hydroxyethylchlorophyllide-a hydro-lyase (chlorophyllide-a-forming), EC 4.2.1.-
   H2O + chlorophyllide a <-> 3-hydroxyethylchlorophyllide a  (intracellular)
   Genes: RPD_3737
   KEGG R09059

37. chlorophyll chlorophyllidohydrolase, EC 3.1.1.14
   H2O + chlorophyll a <-> H(+) + phytol + chlorophyllide a  (intracellular)
   Genes: RPD_3747
   KEGG R05618

38. chlorophyll chlorophyllidohydrolase, EC 3.1.1.14
   H(+) + phytol + chlorophyllide b <-> chlorophyll b + H2O  (intracellular)
   Genes: RPD_3747
   KEGG R09068

39. chlorophyllide-b:phytyl-diphosphate phytyltransferase, EC 2.5.1.-, 2.5.1.62
   H(+) + chlorophyll b + diphosphate(3-) <-> H(+) + Phytyl diphosphate + chlorophyllide b  (intracellular)
   Genes: RPD_3747
   KEGG R09067

40. protoheme IX farnesyltransferase, EC 2.5.1.-
   H2O + heme b + Farnesyl diphosphate <-> diphosphate(3-) + ferroheme o  (intracellular)
   Genes: RPD_0816 or MetaCyc_GHDC_836_MONOMER
   KEGG R07411

41. R07412
   ferroheme o <-> heme a  (intracellular)
   Genes: RPD_2701
   KEGG R07412

42. L-glutamate:tRNA(Glu) ligase (AMP-forming), EC 6.1.1.17, 6.1.1.24
   ATP + L-glutamate + tRNA(Glu) <-> diphosphate(3-) + AMP + L-glutamyl-tRNA(Glu)  (intracellular)
   Genes: RPD_2842 or MetaCyc_GHDC_2886_MONOMER
   KEGG R05578

43. R05222, EC 2.7.7.62
   H(+) + GTP + adenosylcobinamide phosphate(1-) <-> diphosphate(3-) + adenosylcobinamide-GDP  (intracellular)
   Genes: RPD_0638 or MetaCyc_GHDC_654_MONOMER
   KEGG R05222

44. R05223, EC 2.7.8.26
   H(+) + GMP(3-) + adenosylcobalamin <-> adenosylcobinamide-GDP + alpha-ribazole  (intracellular)
   Genes: RPD_2325 or RPD_3857 or MetaCyc_GHDC_2360_MONOMER or MetaCyc_GHDC_3919_MONOMER
   KEGG R05223

45. R04594, EC 3.1.3.73
   alpha-ribazole + phosphate <-> alpha-ribazole 5'-phosphate(2-) + H2O  (intracellular)
   KEGG R04594

46. Nicotinate-nucleotide:dimethylbenzimidazole phospho-D-ribosyltransferase, EC 2.4.2.21
   H(+) + alpha-ribazole 5'-phosphate(2-) + nicotinate <-> 5,6-dimethylbenzimidazole + nicotinate beta-D-ribonucleotide  (intracellular)
   Genes: RPD_0640 or RPD_2324 or MetaCyc_GHDC_657_MONOMER or MetaCyc_GHDC_2359_MONOMER
   KEGG R04148

47. S-Adenosyl-L-methionine:uroporphyrin-III C-methyltransferase, EC 1.3.1.76, 2.1.1.107
   H(+) + NADH(2-) + sirohydrochlorin <-> NAD(+) + dihydrosirohydrochlorin  (intracellular)
   Genes: RPD_1379
   KEGG R03947

48. Uroporphyrinogen-III carboxy-lyase, EC 4.1.1.37
   4 H(+) + uroporphyrinogen III(8-) <-> 4 CO(2) + coproporphyrinogen III(4-)  (intracellular)
   Genes: RPD_3769 or MetaCyc_GHDC_3831_MONOMER
   KEGG R03197

49. Coproporphyrinogen:oxygen oxidoreductase(decarboxylating), EC 1.3.3.3
   2 H(+) + dioxygen + coproporphyrinogen III(4-) <-> 2 CO(2) + 2 H2O + protoporphyrinogen(2-)  (intracellular)
   Genes: RPD_3764 or RPD_0397 or RPD_1485 or RPD_2352 or MetaCyc_GHDC_409_MONOMER or MetaCyc_GHDC_1510_MONOMER or MetaCyc_GHDC_2387_MONOMER or MetaCyc_GHDC_3826_MONOMER
   KEGG R03220

50. Uroporphyrinogen I carboxy-lyase, EC 4.1.1.37
   4 H(+) + uroporphyrinogen I <-> 4 CO(2) + coproporphyrinogen I  (intracellular)
   Genes: RPD_3769 or MetaCyc_GHDC_3831_MONOMER
   KEGG R04972

51. protoporphyrinogen-IX:oxygen oxidoreductase, EC 1.3.3.4
   3 hydrogen peroxide + Protoporphyrin <-> protoporphyrinogen(2-) + 3 dioxygen  (intracellular)
   KEGG R03222

52. Hemoglobin:oxygen oxidoreductase (alpha-methylene-oxydizing, hydroxylating), EC 1.14.99.3
   Fe(3+) + 3 H2O + carbon monoxide(1+) + biliverdin(2-) + FAD + globin <-> FADH2 + 3 dioxygen + hemoglobin  (intracellular)
   Genes: RPD_3739
   KEGG R03683

53. Hydroxymethylbilane hydro-lyase(cyclizing), EC 4.2.1.75
   H2O + uroporphyrinogen III(8-) <-> preuroporphyrinogen(8-)  (intracellular)
   Genes: RPD_0469
   KEGG R03165

54. porphobilinogen:(4-[2-carboxyethyl]-3-[carboxymethyl]pyrrol-2-yl)methyltransferase (hydrolysing), EC 2.5.1.61, 4.2.1.24, 4.3.1.8
   H2O + 4 porphobilinogen(1-) <-> 4 NH4(+) + preuroporphyrinogen(8-)  (intracellular)
   Genes: RPD_3772
   KEGG R00084

55. Magnesium-protoporphyrin IX chelatase, EC 6.6.1.1
   H2O + ATP + Mg(2+) + Protoporphyrin <-> 3 H(+) + ADP + phosphate + Mg-protoporphyrin  (intracellular)
   Genes: RPD_3734 or RPD_3770 or RPD_3771 or MetaCyc_GHDC_3832_MONOMER or MetaCyc_GHDC_3833_MONOMER
   KEGG R03877

56. protoheme ferro-lyase (protoporphyrin-forming), EC 4.99.1.1
   2 H(+) + heme b <-> Fe(2+) + Protoporphyrin  (intracellular)
   Genes: RPD_0861 or MetaCyc_GHDC_881_MONOMER
   KEGG R00310

57. S-Adenosyl-L-methionine:uroporphyrin-III C-methyltransferase, EC 4.99.1.4
   H(+) + 2 H(+) + siroheme <-> Fe(2+) + sirohydrochlorin  (intracellular)
   Genes: RPD_1379
   KEGG R02864

58. Precorrin 8X 11,12-methylmutase, EC 5.4.1.2
   H(+) + precorrin-8X(7-) <-> hydrogenobyrinate  (intracellular)
   Genes: RPD_2320 or MetaCyc_GHDC_2353_MONOMER
   KEGG R05177

59. R05224, EC 6.3.5.9
   2 H2O + 2 ATP + 2 L-glutamine zwitterion + hydrogenobyrinate <-> 2 H(+) + 2 ADP + 2 L-glutamate + 2 phosphate + hydrogenobyrinate a,c-diamide  (intracellular)
   Genes: RPD_2313 or MetaCyc_GHDC_444_MONOMER or MetaCyc_GHDC_1475_MONOMER or MetaCyc_GHDC_2346_MONOMER
   KEGG R05224

60. cobyrinate:L-glutamine amido-ligase (ADP-forming), EC 6.3.5.11
   2 H(+) + 2 ADP + 2 L-glutamate + 2 phosphate + cob(II)yrinic acid a,c diamide(4-) <-> cob(II)yrinate(6-) + 2 H2O + 2 ATP + 2 L-glutamine zwitterion  (intracellular)
   Genes: RPD_2313
   KEGG R05815

61. R05814, EC 5.4.1.2
   cob(II)yrinate(6-) <-> cobalt-precorrin-8X  (intracellular)
   Genes: RPD_2320
   KEGG R05814

62. R05225, EC 6.3.5.10
   4 H(+) + 4 ADP + adenosylcobyrate + 4 L-glutamate + 4 phosphate <-> adenosylcob(III)yrinate a,c-diamide + 4 H2O + 4 ATP + 4 L-glutamine zwitterion  (intracellular)
   Genes: RPD_0634 or RPD_2918 or MetaCyc_GHDC_650_MONOMER or MetaCyc_GHDC_2965_MONOMER
   KEGG R05225

63. ATP:cob(I)yrinic acid-a,c-diamide Cobeta-adenosyltransferase, EC 2.5.1.17
   H(+) + ATP + Cob(I)yrinate a,c diamide <-> adenosylcob(III)yrinate a,c-diamide + triphosphate(4-)  (intracellular)
   Genes: RPD_0635 or RPD_0929
   KEGG R05220

64. ATP:cobinamide Cobeta-adenosyltransferase, EC 2.5.1.17
   H(+) + cob(I)inamide + ATP <-> triphosphate(4-) + adenosylcobinamide  (intracellular)
   Genes: RPD_0635 or RPD_0929 or MetaCyc_GHDC_651_MONOMER
   KEGG R07268

65. R05221, EC 2.7.1.156
   H(+) + ADP + adenosylcobinamide phosphate(1-) <-> ATP + adenosylcobinamide  (intracellular)
   Genes: RPD_0638
   KEGG R05221

66. R06558, EC 2.7.1.156
   H(+) + GTP + adenosylcobinamide <-> H(+) + GDP(2-) + adenosylcobinamide phosphate(1-)  (intracellular)
   Genes: RPD_0638
   KEGG R06558

67. adenosylcobyric acid:(R)-1-aminopropan-2-yl phosphate ligase, EC 6.3.1.10
   H(+) + ADP + adenosylcobinamide phosphate(1-) + phosphate <-> (R)-1-ammoniopropan-2-yl phosphate(1-) + ATP + adenosylcobyrate  (intracellular)
   Genes: RPD_0633 or MetaCyc_GHDC_649_MONOMER
   KEGG R06529

68. adenosylcobyric acid:(R)-1-aminopropan-2-ol ligase (ADP-forming), EC 6.3.1.10
   H(+) + adenosylcobinamide + ADP + phosphate <-> (2R)-2-hydroxypropylammonium + ATP + adenosylcobyrate  (intracellular)
   Genes: RPD_0633
   KEGG R07302

69. adenosylcobinamide amidohydrolase, EC 3.5.1.90
   H2O + adenosylcobinamide <-> (2R)-2-hydroxypropylammonium + adenosylcobyrate  (intracellular)
   Genes: RPD_0633
   KEGG R05226

70. ATP:cob(I)alamin Co-beta-adenosyltransferase, EC 2.5.1.17
   H(+) + ATP + cob(I)alamin <-> triphosphate(4-) + adenosylcobalamin  (intracellular)
   Genes: MetaCyc_GHDC_651_MONOMER
   KEGG R01492

71. hydrogenobyrinic-acid-a,c-diamide:cobalt cobalt-ligase (ADP-forming), EC 6.6.1.2
   H2O + ATP + Co(2+) + hydrogenobyrinate a,c-diamide <-> 3 H(+) + ADP + phosphate + cob(II)yrinic acid a,c diamide(4-)  (intracellular)
   Genes: RPD_0286 or RPD_0287 or RPD_0636 or MetaCyc_GHDC_291_MONOMER or MetaCyc_GHDC_292_MONOMER or MetaCyc_GHDC_652_MONOMER or MetaCyc_GHDC_3796_MONOMER
   KEGG R05227

72. cobalt-precorrin 5A acylhydrolase, EC 3.7.1.12
   H(+) + acetaldehyde + Cobalt-precorrin 5B <-> 2 H(+) + H2O + cobalt-precorrin 5  (intracellular)
   Genes: RPD_2315
   KEGG R07772

Genes: RPD_0838, RPD_2301, RPD_3724, RPD_0397, RPD_1485, RPD_2352, RPD_3764, MetaCyc_GHDC_409_MONOMER, MetaCyc_GHDC_1510_MONOMER, MetaCyc_GHDC_2387_MONOMER, RPD_1486, RPD_0062, RPD_1487, RPD_3726, MetaCyc_GHDC_62_MONOMER, MetaCyc_GHDC_1512_MONOMER, MetaCyc_GHDC_3826_MONOMER, RPD_3747, RPD_3733, RPD_3735, RPD_3736, MetaCyc_GHDC_3797_MONOMER, MetaCyc_GHDC_3798_MONOMER, RPD_0816, MetaCyc_GHDC_836_MONOMER, RPD_0861, MetaCyc_GHDC_881_MONOMER, RPD_3732, MetaCyc_GHDC_3794_MONOMER, RPD_3734, RPD_3770, RPD_3771, MetaCyc_GHDC_3832_MONOMER, MetaCyc_GHDC_3833_MONOMER, RPD_3769, MetaCyc_GHDC_3831_MONOMER, RPD_0469, RPD_1379, RPD_2312, RPD_3772, RPD_2660, MetaCyc_GHDC_2703_MONOMER, RPD_2366, MetaCyc_GHDC_2401_MONOMER, RPD_2842, MetaCyc_GHDC_2886_MONOMER, RPD_2319, RPD_2318, RPD_2314, RPD_2317, MetaCyc_GHDC_2347_MONOMER, RPD_2326, RPD_2320, MetaCyc_GHDC_2353_MONOMER, RPD_2313, MetaCyc_GHDC_444_MONOMER, MetaCyc_GHDC_1475_MONOMER, MetaCyc_GHDC_2346_MONOMER, RPD_0286, RPD_0287, RPD_0636, MetaCyc_GHDC_291_MONOMER, MetaCyc_GHDC_292_MONOMER, MetaCyc_GHDC_652_MONOMER, MetaCyc_GHDC_3796_MONOMER, RPD_0635, RPD_0929, RPD_0634, RPD_2918, MetaCyc_GHDC_650_MONOMER, MetaCyc_GHDC_2965_MONOMER, MetaCyc_GHDC_651_MONOMER, RPD_0638, MetaCyc_GHDC_654_MONOMER, RPD_2325, RPD_3857, MetaCyc_GHDC_2360_MONOMER, MetaCyc_GHDC_3919_MONOMER, RPD_0640, RPD_2324, MetaCyc_GHDC_657_MONOMER, MetaCyc_GHDC_2359_MONOMER, RPD_2701, RPD_0633, MetaCyc_GHDC_649_MONOMER, RPD_2316, MetaCyc_GHDC_2349_MONOMER, RPD_2315, RPD_3739, RPD_3754, RPD_3755, RPD_3756, RPD_3737, RPD_3757, RPD_3745

Subsystem: Porphyrin and chlorophyll metabolism